L-tyrosine degradation III in an organism or community that the file does not name
Subsystem of filtered-Reactions.tbl (DriesClose/Validation-PaRMMoSaHN), a genome-scale metabolic model of an organism or community that the file does not name. It holds 17 reactions and 5 genes.

- NAD + Ethanol <=> H+ + NADH + Acetaldehyde in the cytosol. Ethanol:NAD+ oxidoreductase (EC 1.1.1.1), encoded by KMAKEL_11665.
- NAD + Glycerol <=> H+ + NADH + D-Glyceraldehyde in the cytosol. Glycerol:NAD+ oxidoreductase (EC 1.1.1.1), encoded by KMAKEL_11665.
- NAD + Retinol <=> H+ + NADH + Retinal in the cytosol. Retinol:NAD+ oxidoreductase (EC 1.1.1.1), encoded by KMAKEL_11665.
- H+ + NADH + Propanal <=> NAD + Optal in the cytosol. Propane-1,3-diol:NAD+ 1-oxidoreductase (EC 1.1.1.1), encoded by KMAKEL_07150 or KMAKEL_11665 or KMAKEL_13690 or KMAKEL_18435 or KMAKEL_18440.
- NAD + 2-phenylethanol <=> H+ + NADH + alpha-Tolualdehyde in the cytosol. Phenylethylalcohol:NAD+ oxidoreductase (EC 1.1.1.1), encoded by KMAKEL_11665.
- NAD + Tyrosol <=> H+ + NADH + 4-Hydroxyphenylacetaldehyde in the cytosol. 4-Hydroxyphenylethanol:NAD+ oxidoreductase (EC 1.1.1.1), encoded by KMAKEL_11665.
- NAD + 5beta-Cholestane-3alpha,7alpha,26-triol <=> H+ + NADH + 3alpha,7alpha-Dihydroxy-5beta-cholestan-26-al in the cytosol. rxn03282 (EC 1.1.1.1), encoded by KMAKEL_11665.
- NAD + 3,4-Dihydroxyphenylethyleneglycol <=> H+ + NADH + 3,4-Dihydroxymandelaldehyde in the cytosol. 3,4-Dihydroxyphenylethyleneglycol:NAD+ oxidoreductase (EC 1.1.1.1), encoded by KMAKEL_11665.
- NAD + Isoamyl alcohol <=> H+ + NADH + 3-Methylbutanal in the cytosol. 3-Methylbutanol:NAD(P) oxidoreductase (EC 1.1.1.1), encoded by KMAKEL_11665.
- NAD + 1-Naphthalenemethanol <=> H+ + NADH + 1-Naphthaldehyde in the cytosol. 1-hydroxymethylnaphthalene:NAD+ oxidoreductase (EC 1.1.1.1), encoded by KMAKEL_11665.
- NAD + (2-Naphthyl)methanol <=> H+ + NADH + 2-Naphthaldehyde in the cytosol. (2-naphthyl)methanol:NAD+ oxidoreductase (EC 1.1.1.1), encoded by KMAKEL_11665.
- H+ + NADH + Chloral hydrate => H2O + NAD + Trichloroethanol in the cytosol. Trichloroethanol:NAD+ oxidoreductase (EC 1.1.1.1), encoded by KMAKEL_11665.
- H+ + NADH + Aldophosphamide <=> NAD + Alcophosphamide in the cytosol. alcophosphamide:NAD+ oxidoreductase (EC 1.1.1.1), encoded by KMAKEL_11665.
- NAD + 2-Phenyl-1,3-propanediol monocarbamate <=> H+ + NADH + 3-Carbamoyl-2-phenylpropionaldehyde in the cytosol. 2-phenyl-1,3-propanediol monocarbamate:NAD+ oxidoreductase (EC 1.1.1.1), encoded by KMAKEL_11665.
- NAD + 4-Hydroxy-5-phenyltetrahydro-1,3-oxazin-2-one <=> H+ + NADH + 5-Phenyl-1,3-oxazinane-2,4-dione in the cytosol. 4-hydroxy-5-phenyltetrahydro-1,3-oxazin-2-one:NAD+ oxidoreductase (EC 1.1.1.1), encoded by KMAKEL_11665.
- NAD + trans-3-Chloro-2-propene-1-ol <=> H+ + NADH + 3-Chloroallyl aldehyde in the cytosol. trans-3-Chloro-2-propene-1-ol:NAD+ oxidoreductase (EC 1.1.1.1), encoded by KMAKEL_11665.
- NAD + cis-3-Chloro-2-propene-1-ol <=> H+ + NADH + cis-3-Chloroallyl aldehyde in the cytosol. cis-3-Chloro-2-propene-1-ol:NAD+ oxidoreductase (EC 1.1.1.1), encoded by KMAKEL_11665.

Genes: KMAKEL_11665, KMAKEL_07150, KMAKEL_13690, KMAKEL_18435, KMAKEL_18440